UNASSIGNED in an organism or community that the file does not name
Subsystem of AUG15_reduced_model_CF_ZeLa_P6_Bio144 (LewisLabUCSD/iCHO3K), a genome-scale metabolic model of an organism or community that the file does not name. It holds 98 reactions and 518 genes.

reaction | equation | compartment | EC | gene rule | PMID
thiosulfate cyanide transsulfurase | H+ + thiosulfate + hydrogen cyanide <=> sulfurous acid + thiocyanate | mitochondrion | - | Tst | -
Cyanide sulfurtransferase, mitochondrial | thiosulfate + hydrogen cyanide <=> H+ + sulfite + thiocyanate | mitochondrion | 2.8.1.1 | Tst | -
Pyruvate dehydrogenase (lipoamide) | pyruvate + H+ + lipoamide c8h15nos2 => co2 + s-acetyldihydrolipoamide | mitochondrion | 1.2.4.1 | Pdhx and (Pdha1 or LOC100772790) and Pdhb | -
Pyruvate dehydrogenase (dihydrolipoamide acetyltransferase) | CoA + s-acetyldihydrolipoamide => acetyl-coa + dihydrolipoamide c8h17nos2 | mitochondrion | 2.3.1.12, 2.3.1.168 | Dlat | -
Oxoglutarate dehydrogenase (dihydrolipoamide S-succinyltransferase) | succinyl-coa + dihydrolipoamide c8h17nos2 <=> CoA + s-succinyldihydrolipoamide | mitochondrion | 2.3.1.61 | Dlst | -
2-oxoglutarate dehydrogenase E1 component | lipoamide c8h15nos2 + 3-carboxy-1-hydroxypropyl-thpp <=> thiamine diphosphate + s-succinyldihydrolipoamide | mitochondrion | 1.2.4.2 | Ogdh or Ogdhl or Dhtkd1 | -
2-oxoglutarate dehydrogenase E1 component | H+ + 2-oxoglutarate + thiamine diphosphate => co2 + 3-carboxy-1-hydroxypropyl-thpp | mitochondrion | 1.2.4.2 | Ogdh or Ogdhl or Dhtkd1 | -
isocitrate dehydrogenase (NAD) | NAD+ + isocitrate <=> H+ + NADH + oxalatosuccinate(3-) | mitochondrion | - | Idh3a and Idh3b and Idh3g | -
oxalosuccinate carboxy-lyase (mitochondrial) | H+ + oxalatosuccinate(3-) <=> 2-oxoglutarate + co2 | mitochondrion | 1.1.1.42 | Idh2 or LOC100764431 | -
2-oxoglutarate:[dihydrolipoyllysine-residue succinyltransferase]-lipoyllysine 2-oxidoreductase (decarboxylating, acceptor-succinylating) EC:1.2.4.2 | H+ + 2-oxoglutarate + lipoamide c8h15nos2 => co2 + s-succinyldihydrolipoamide | mitochondrion | 1.2.4.2 | Ogdh | -
Isocitrate:NADP+ oxidoreductase (decarboxylating) Citrate cycle (TCA cycle) EC:1.1.1.42 | NADP+ + isocitrate <=> H+ + NADPH + oxalatosuccinate(3-) | mitochondrion | 1.1.1.42 | Idh1 or Idh2 | -
Citrate oxaloacetate-lyase ((pro-3S)-CH2COO- -->acetate) Citrate cycle (TCA cycle) EC:4.1.3.6 | citrate => oxaloacetate + acetate | mitochondrion | 4.1.3.6 | Clybl | -
Glyceraldehyde oxidoreductase (NADP), mitochondrial | NADP+ + glycerol => H+ + NADPH + d-glyceraldehyde | mitochondrion | 1.1.1.2, 1.1.1.21, 1.1.1.372 | Akr1a1 or Akr1b1 | -
Alcohol dehydrogenase (glycerol), mitochondria | h2o + NAD+ + d-glyceraldehyde => 2 H+ + NADH + d-glycerate | mitochondrion | 1.2.1.3 | LOC100757658 or Aldh2 or Aldh1b1 or Aldh9a1 or Aldh7a1 | -
ATP:(R)-glycerate 3-phosphotransferase Glycine, serine and threonine metabolism EC:2.7.1.31 | atp c10h12n5o13p3 + d-glycerate => H+ + adp c10h12n5o10p2 + 3-phospho-d-glycerate | mitochondrion | 2.7.1.31 | Glyctk | -
Aconitate decarboxylase | co2 + itaconate c5h4o4 <=> H+ + cis-aconitate | mitochondrion | - | Acod1 | -
2-Amino-4-hydroxy-6-(erythro-1,2,3-trihydroxypropyl) dihydropteridine triphosphate 7,8-8,9-dihydrolase | 4 H+ + h2o + 2-amino-4-hydroxy-6-(erythro-1,2,3-trihydroxypropyl)dihydropteridine triphosphate <=> 2,5-diamino-6-(5-triphosphoryl-3,4-trihydroxy-2-oxopentyl)- amino-4-oxopyrimidine | cytosol | - | - | -
GTP 7,8-8,9-dihydrolase | 4 H+ + 2,5-diaminopyrimidine nucleoside triphosphate <=> 2,5-diamino-6-(5-triphosphoryl-3,4-trihydroxy-2-oxopentyl)- amino-4-oxopyrimidine | cytosol | - | Ca5a or Ca5b or LOC100752607 or Ca6 or Ca9 or Ca4 or Ca14 or LOC100761433 or Ca8 or Ca7 or Ca13 or Ca1 or Ca12 or Ca3 or Ca2 | -
alcohol dehydrogenase (methanol) | NAD+ + methanol <=> H+ + NADH + formaldehyde | cytosol | 1.1.1.244 | LOC100767633 or LOC100756617 or LOC100760081 or LOC100767061 or Adh7 or Adh5 or Adhfe1 or LOC100773005 | -
S-(hydroxymethyl)glutathione synthase | reduced glutathione + formaldehyde <=> s-(hydroxymethyl)glutathione(1-) | cytosol | - | - | -
S-(hydroxymethyl)glutathione dehydrogenase | NAD+ + s-(hydroxymethyl)glutathione(1-) <=> H+ + NADH + s-formylglutathione | cytosol | - | Adh5 | -
ATPase, nucleus | atp c10h12n5o13p3 + h2o => H+ + adp c10h12n5o10p2 + phosphate | nucleus | - | LOC100756717 | -
ATPase | h2o + atp c10h12n5o13p3 => H+ + adp c10h12n5o10p2 + phosphate | peroxisome | - | Atad1 | -
catalase A, peroxisomal | 2 hydrogen peroxide => 2 h2o + o2 | peroxisome | 1.11.1.21, 1.11.1.6 | Cat | -
DNA (cytosine-5-)-methyltransferase | s-adenosyl-l-methionine + dna cytosine <=> s-adenosyl-l-homocysteine + dna 5-methylcytosine + H+ | nucleus | 2.1.1.37 | LOC100760192 or LOC100751727 | -
flavin reductase (NADPH) | H+ + NADPH + FAD => NADP+ + FADH2 | cytosol | 1.5.1.30, 1.5.1.45 | Blvrb or Blvra | -
NADH:ferricytochrome-b5 oxidoreductase | NADH + 2 ferricytochrome b5 => H+ + NAD+ + 2 ferrocytochrome b5 | endoplasmic reticulum | - | LOC100773531 or LOC100752211 or LOC100765093 | -
NADPH:ferricytochrome-b5 oxidoreductase | NADPH + 2 ferricytochrome b5 => H+ + NADP+ + 2 ferrocytochrome b5 | endoplasmic reticulum | - | LOC100760537 | -
Ferredoxin:NADP+ Oxidoreductase | H+ + NADP+ + 2 reduced <=> NADPH + 2 oxidized | mitochondrion | - | Fdxr | -
Propanoate:CoA Synthase | atp c10h12n5o13p3 + 2 H+ + propionate (n-c3:0) => diphosphate + propinol adenylate | cytosol | - | Acss3 or Acss2 or Acss1 | -
Propinol adenylate:CoA ligase (AMP-forming) | CoA + propinol adenylate <=> amp c10h12n5o7p + 2 H+ + propanoyl-coa | cytosol | - | Acss2 or Aacs | -
Propanoate:CoA Synthase, mitochondrial | 2 H+ + atp c10h12n5o13p3 + propionate (n-c3:0) => diphosphate + propinol adenylate | mitochondrion | - | Acss3 or Acss2 or Acss1 | -
Propinol adenylate:CoA ligase (AMP-forming) | CoA + propinol adenylate <=> 2 H+ + propanoyl-coa + amp c10h12n5o7p | mitochondrion | - | Acss2 or Aacs | -
Propanoyl Coenzyme A: (Acceptor) 2, 3-Oxidoreductase | ubiquinone-10 + propanoyl-coa => ubiquinol-10 + acryloyl-coa(4-) | mitochondrion | - | Acadm | -
inorganic triphosphatase | h2o + inorganic triphosphate => H+ + diphosphate + phosphate | cytosol | 3.6.1.25 | - | -
inorganic diphosphatase, endoplasmic reticulum | h2o + diphosphate => H+ + 2 phosphate | endoplasmic reticulum | 3.6.1.1 | G6pc2 or G6pc3 or G6pc1 | -
inorganic diphosphatase, nuclear | h2o + diphosphate => H+ + 2 phosphate | nucleus | 3.6.1.1 | Lhpp | -
Peroxidase (multiple substrates) | hydrogen peroxide + methanol => 2 h2o + formaldehyde | cytosol | 1.11.1.21, 1.11.1.6, 1.11.1.7 | Prdx6 or Epx | -
R group phosphotase 1 | atp c10h12n5o13p3 + CoA + rtotal c => amp c10h12n5o7p + diphosphate + rtotalcoa c | cytosol | - | - | -
R group phosphotase 3 | atp c10h12n5o13p3 + CoA + r total 3 position => amp c10h12n5o7p + diphosphate + rtotal3coa c | cytosol | - | - | -
Acetate:CoA ligase (AMP-forming) Pyruvate metabolism EC:6.2.1.1 | atp c10h12n5o13p3 + H+ + acetate => diphosphate + acetyl adenylate | cytosol | 6.2.1.1 | Acss2 or Acss1 | -
Acetyl adenylate:CoA ligase (AMP-forming) Pyruvate metabolism EC:6.2.1.1 | CoA + acetyl adenylate => amp c10h12n5o7p + H+ + acetyl-coa | cytosol | 6.2.1.1 | Acss2 or Acss1 | -
Succinyl Coenzyme A:Glycine C-Succinyl-Transferase (Decarboxylating) | glycine + succinyl-coa <=> CoA + 2-amino-3-oxoadipate | mitochondrion | - | Alas1 or Alas2 | -
Succinyl Coenzyme A:Glycine C-Succinyl-Transferase (Decarboxylating) | H+ + 2-amino-3-oxoadipate <=> co2 + 5-amino-4-oxopentanoate | mitochondrion | - | Alas1 or Alas2 | -
citrate hydro-lyase Citrate cycle (TCA cycle) / Glyoxylate and dicarboxylate metabolism EC:4.2.1.4 | citrate <=> h2o + cis-aconitate(3-); (1z)-prop-1-ene-1,2,3-tricarboxylat | mitochondrion | - | Aco2 or Aco1 | -
isocitrate hydro-lyase Citrate cycle (TCA cycle) / Glyoxylate and dicarboxylate metabolism EC:4.2.1.3 | isocitrate <=> h2o + cis-aconitate(3-); (1z)-prop-1-ene-1,2,3-tricarboxylat | mitochondrion | - | Aco2 or Aco1 | -
Lactose 6-phosphate galactohydrolase | h2o + lactose-6p <=> phosphate + lactose c12h22o11 | extracellular space | - | Glb1 | -
Alcohol dehydrogenase (glycerol) | h2o + NAD+ + d-glyceraldehyde => 2 H+ + NADH + d-glycerate | cytosol | - | LOC100757658 or Aldh2 or Aldh1b1 or Aldh9a1 or Aldh7a1 | -
Phosphofructokinase (s7p) | atp c10h12n5o13p3 + sedoheptulose 7-phosphate => H+ + adp c10h12n5o10p2 + sedoheptulose 1,7-bisphosphate(4-) | cytosol | - | Pfkp or Pfkl or Pfkm | -
Sedoheptulose 1,7-bisphosphate:D-glyceraldehyde-3-phosphate-lyase | sedoheptulose 1,7-bisphosphate(4-) <=> dihydroxyacetone phosphate + d-erythrose 4-phosphate | cytosol | - | Aldoa or Aldob or Aldoc | -
Phosphofructokinase (s7p:UTP) | Uridine 5'-triphosphate + sedoheptulose 7-phosphate => H+ + udp c9h11n2o12p2 + sedoheptulose 1,7-bisphosphate(4-) | cytosol | - | Pfkp or Pfkl or Pfkm | -
Isocitrate:NADP+ oxidoreductase (decarboxylating) Citrate cycle (TCA cycle) EC:1.1.1.42 | isocitrate + NADP+ <=> H+ + NADPH + oxalatosuccinate(3-) | peroxisome | 1.1.1.42 | Idh1 or Idh2 | -
oxalosuccinate carboxy-lyase (peroxisomal) | H+ + oxalatosuccinate(3-) <=> 2-oxoglutarate + co2 | peroxisome | 1.1.1.42 | Idh1 or LOC100761102 | -
Aldehyde:NADP+ oxidoreductase Phenylalanine metabolism EC:1.2.1.5 | h2o + NADP+ + phenylacetaldehyde <=> 2 H+ + NADPH + phenylacetic acid | mitochondrion | 1.2.1.19, 1.2.1.5 | Aldh1b1 or Aldh2 or Aldh4a1 or Aldh5a1 or Aldh6a1 or LOC100755596 or LOC100757371 or Aldh1a3 | -
Aldehyde dehydrogenase (phenylacetaldehyde, NAD) | h2o + NAD+ + phenylacetaldehyde <=> 2 H+ + NADH + phenylacetic acid | mitochondrion | 1.2.1.39, 1.2.1.5 | Aldh1a3 or LOC100755596 or LOC100761706 or LOC100768654 or LOC100757658 or LOC100757371 or LOC100768367 or Aldh7a1 or Aldh9a1 or Aldh3b2 or Aldh1a2 or LOC100756470 or Aldh8a1 | -
Galactosylglycerol galactohydrolase | h2o + galactosylglycerol <=> d-galactose + glycerol | extracellular space | 3.2.1.22 | Gla | -
3,4-Dihydroxymandelaldehyde:NAD+ oxidoreductase Tyrosine metabolism EC:1.2.1.5 | h2o + NAD+ + 3,4-dihydroxymandelaldehyde <=> 2 H+ + NADH + 3,4-dihydroxymandelate | mitochondrion | 1.2.1.5 | Aldh2 or LOC100757371 or Aldh1b1 or LOC100755596 or Aldh1a3 | -
3,4-Dihydroxymandelaldehyde:NADP+ oxidoreductase Tyrosine metabolism EC:1.2.1.5 | h2o + NADP+ + 3,4-dihydroxymandelaldehyde <=> 2 H+ + NADPH + 3,4-dihydroxymandelate | mitochondrion | 1.2.1.5 | LOC100755596 or LOC100757371 or Aldh3b2 or Aldh1a3 | -
3-Methoxy-4-hydroxyphenylacetaldehyde:NAD+ oxidoreductase | h2o + NAD+ + 3-methoxy-4-hydroxyphenylacetaldehyde <=> 2 H+ + NADH + homovanillate | mitochondrion | 1.2.1.5 | LOC100755596 or LOC100757371 or Aldh3b2 or Aldh1a3 | -
3-Methoxy-4-hydroxyphenylacetaldehyde:NADP+ oxidoreductase Tyrosine metabolism EC:1.2.1.5 | h2o + NADP+ + 3-methoxy-4-hydroxyphenylacetaldehyde <=> 2 H+ + NADPH + homovanillate | mitochondrion | - | Aldh2 or LOC100757371 or Aldh1b1 or LOC100755596 or Aldh1a3 | -
3-Methoxy-4-hydroxyphenylglycolaldehyde:NAD+ oxidoreductase Tyrosine metabolism EC:1.2.1.5 | h2o + NAD+ + 3-methoxy-4-hydroxyphenylglycolaldehyde <=> 2 H+ + NADH + 3-methoxy-4-hydroxymandelate | mitochondrion | 1.2.1.5 | Aldh2 or LOC100757371 or Aldh1b1 or LOC100755596 or Aldh1a3 | -
3-Methoxy-4-hydroxyphenylglycolaldehyde:NADP+ oxidoreductase Tyrosine metabolism EC:1.2.1.5 | h2o + NADP+ + 3-methoxy-4-hydroxyphenylglycolaldehyde <=> 2 H+ + NADPH + 3-methoxy-4-hydroxymandelate | mitochondrion | 1.2.1.5 | Aldh2 or LOC100757371 or Aldh1b1 or LOC100755596 or Aldh1a3 | -
Formamidopyrimidine nucleoside triphosphate 7,8-8,9-dihydrolase | h2o + formamidopyrimidine nucleoside triphosphate <=> 5 H+ + formate + 2,5-diaminopyrimidine nucleoside triphosphate | cytosol | 3.5.4.16 | Gch1 | -
3-Hydroxy-2-Methylpropanoyl Coenzyme A Hydrolase | h2o + 3-hydroxyisobutyryl coenzyme a => CoA + H+ + 3-hydroxy-2-methylpropanoate | mitochondrion | - | Hibch | -
L-Proline: (Acceptor) Oxidoreductase | l-proline + ubiquinol-10 <=> 5 H+ + 1-pyrroline-5-carboxylate + ubiquinone-10 | mitochondrion | - | Prodh | -
RE0383 | NADP+ + l-gulonate <=> H+ + NADPH + d-glucuronate | cytosol | - | Akr1a1 or Akr1b1 | -
NAD(P)H quinone dehydrogenase 1 | H+ + NADPH + ubiquinone-10 => NADP+ + ubiquinol-10 | cytosol | - | Txnrd1 or Nqo1 | -
NAD(P)H quinone dehydrogenase 2 | H+ + NADH + ubiquinone-10 => NAD+ + ubiquinol-10 | cytosol | - | Txnrd1 or Nqo1 | -
2-Oxoadipate:lipoamde 2-oxidoreductase(decarboxylating and acceptor-succinylating) | H+ + lipoamide c8h15nos2 + 2 oxoadipate c6h6o5 => co2 + s-glutaryldihydrolipoamide | mitochondrion | 1.2.4.2 | Ogdh or Ogdhl or Dhtkd1 | -
Glutaryl-CoA:dihydrolipoamide S-succinyltransferase Lysine degradation EC:2.3.1.61 | CoA + s-glutaryldihydrolipoamide => dihydrolipoamide c8h17nos2 + glutaryl coenzyme a | mitochondrion | 2.3.1.61 | Dlst | -
(S)-Methylmalonate semialdehyde:NAD+ oxidoreductase | h2o + NAD+ + 2-methyl-3-oxopropanoate <=> 2 H+ + NADH + methylmalonate | cytosol | 1.2.1.3 | LOC100757658 or Aldh2 or Aldh1b1 or Aldh9a1 or Aldh7a1 | -
(S)-Methylmalonate semialdehyde:oxygen oxidoreductase | h2o + o2 + 2-methyl-3-oxopropanoate => H+ + hydrogen peroxide + methylmalonate | cytosol | 1.2.3.1 | LOC100765484 or LOC113830655 | -
Spontaneous reaction | h2o + hydroxidodioxidosulfidosulfate(1-) => 2 H+ + sulfate + hydrosulfide | cytosol | - | - | -
[Pyruvate Dehydrogenase (Lipoamide)]-Phosphate Phosphohydrolase | h2o + [pyruvate dehydrogenase (acetyl-transferring)] phosphate => phosphate + [pyruvate dehydrogenase (acetyl-transferring)] | cytosol | - | Pdp1 or Pdp2 | -
ATP:[Pyruvate Dehydrogenase (Lipoamide)] Phosphotransferase | atp c10h12n5o13p3 + [pyruvate dehydrogenase (acetyl-transferring)] => H+ + adp c10h12n5o10p2 + [pyruvate dehydrogenase (acetyl-transferring)] phosphate | cytosol | - | Pdk4 or Pdk2 or Pdk3 or Pdk1 | -
Non-Specific Serine/Threonine Protein Kinase | atp c10h12n5o13p3 + protein => adp c10h12n5o10p2 + phosphoprotein | cytosol | - | Camkk1 or Prkar2b or Map3k14 or Map3k9 or Cdkl3 or Mark4 or Cdkl5 or Camk1g or Dyrk4 or Map4k3 or Clk1 or Prkch or Vrk2 or Map2k3 or Dapk2 or Trio or Mapk9 or Eif2ak2 or Cdk14 or Camk2b or Riok2 or Cdk17 or Wnk1 or Hipk2 or Pkn2 or Map2k4 or Slk or Prkcq or Cdk13 or LOC100756860 or Rock1 or Mast4 or Mapk6 or Tesk2 or Csnk2a2 or Map4k4 or LOC100773612 or Myo3b or Prkaca or Rps6ka6 or Speg or Mark2 or Stk10 or Map3k13 or Nuak1 or Mark3 or Map2k7 or Pak3 or Araf or Mok or Stk17b or Ulk2 or Map3k4 or Mast2 or Eif2ak1 or Nlk or Aurka or Mapkapk5 or Irak3 or Map3k20 or Trpm7 or Map3k1 or LOC100757928 or Srpk1 or Cdc7 or Mast3 or Mknk2 or Mapk1 or Cdkl1 or Vrk1 or Rps6ka5 or Sgk2 or Stk4 or Csnk2a1 or Pak5 or Riok3 or Pim2 or Cdk16 or Stk24 or Mapk3 or Sgk3 or Ripk2 or Ikbkb or Stk3 or Map4k1 or Dmpk or Vrk3 or Aurkc or Dyrk1b or Akt2 or Prkd2 or Mast1 or Cdk6 or Prkag2 or Limk1 or Tgfbr1 or Tesk1 or Mapk8 or Bmpr1a or Map3k8 or Prkar1a or LOC100771767 or LOC100754361 or Hipk3 or Camkk2 or Mak or Mapk14 or Stk38 or Cilk1 or Prpf4b or Ttk or Cert1 or Clk4 or Csnk1a1 or Prkar2a or Mapkapk3 or Acvr2b or Nek4 or Acvr1 or Stk16 or Pask or Stk25 or Prkd3 or Aak1 or Mark1 or Akt3 or Cdk18 or Nek2 or Rps6ka1 or Stk11 or Sgk1 or Trpm6 or Nek6 or Nek9 or Mastl or Acvr2a or Cit or Pkn1 or Cdk2 or Acvr1c or Riok1 or Gtf2f1 or Stk35 or Wnk4 or Prkcg or Map2k2 or Dyrk2 or Pkmyt1 or Eif2ak4 or Ripk3 or Prkcsh or Stk33 or Pak4 or Map3k10 or Pnck or Lats1 or Prkab2 or Raf1 or Prkaa1 or Cdk8 or Dstyk or Dclk1 or Csnk1g2 or Cdk7 or Irak2 or Camk1 or Rock2 or Ern2 or Stk26 or Taok3 or Srpk2 or Map3k7 or Amhr2 or Acvr1b or Nek3 or Rps6kc1 or Cdk9 or Prpf4 or Ripk1 or Nek1 or Map2k5 or LOC100758984 or Cdk15 or LOC100774629 or Cdkl2 or Acvrl1 or Map3k12 or Tssk4 or Pdpk1 or Mink1 or Csnk1d or Mapk4 or Hunk or Akt1 or Plk4 or Map3k6 or Prkacb or Ikbke or Dyrk3 or Map3k21 or Cdc42bpa or Plk2 or Mylk4 or Tlk2 or Cask or Taf1 or Camk2g or Pak1 or LOC100754226 or Chek1 or Taok2 or Lats2 or Csnk1g3 or Nek7 or Uhmk1 or Camk4 or Stk32b or Prkca or Lrrk1 or Tnik or Cdk19 or Cdk20 or Mapk13 or LOC100754771 or Smg1 or Dyrk1a or Braf or Pink1 or Pskh1 or LOC100757073 or LOC100757365 or Pkn3 or Taok1 or Sik3 or Nek8 or Rps6ka4 or Prkaa2 or Tssk3 or Mapkapk2 or Hipk1 or Stk36 or Tgfbr2 or Nuak2 or Prkci or Snrk or Prkcd or Cdk5 or Fastk or Wnk2 or Melk or Stk32c or Ilk or Wee1 or Mapk7 or Prkcb or Plk1 or Cdk12 or Dapk3 or Ulk4 or Map4k2 or Pbk or Mlkl or Stk32a or Bub1 or Map3k2 or Sik2 or Cdk1 or Dclk2 or Prkce or Cdc42bpg or Eif2ak3 or Mos or Map3k11 or Plk3 or Brsk2 or Atr or Rps6kb2 or Clk2 or Ulk1 or Rps6ka3 or Ern1 or Gak or Aurkb or Clk3 or Pak2 or Map3k15 or Mapk15 or Aatk or Limk2 or Camk1d or Ripk4 or LOC100770091 or Chek2 or Prkx or Irak1 or Prkd1 or Srpk3 or Cdk10 or Mapk11 or Bcr or Mapk12 or Prkar1b or Sbk1 or Stk31 or Pik3r4 or Wnk3 or Dapk1 or Nek5 or Map3k5 or Irak4 or Pim3 or Tlk1 or Stk39 or Cdc42bpb or Map3k3 or Bmpr2 or Stk19 or Csnk2b or Cdkl4 or Tssk2 or Stk38l or Tssk1b or Chuk or LOC100766643 or Wee2 or LOC100773089 or Cdk3 | -
Phosphoprotein Phosphohydrolase | h2o + phosphoprotein => phosphate + protein | cytosol | - | LOC100761879 or Phlpp2 or Ctdp1 or Ppp2r3a or Ppp2r2c or LOC100760949 or Dusp12 or Phlpp1 or Ssh1 or Ppef1 or Ppm1f or Cdkn3 or Ppm1a or Ppp2cb or Ppp3cb or Ptpmt1 or Dusp16 or Epm2a or Dusp22 or Ppm1g or Ppp6c or Ppp1r3c or Dusp1 or Dusp4 or Ppp3cc or Rpap2 or Styxl1 or Dusp9 or Ppp1r1b or Ilkap or Dusp26 or Ppp1r1a or Ppp2r1b or Ppm1b or Dusp5 or LOC100752571 or Dusp6 or Ssh2 or Dusp10 or Dusp11 or Ctdsp1 or Ctdspl or Dusp15 or Ppp4c or Ppp1r3a or Ppp2r2b or Dusp2 or Dusp23 or Dusp14 or Dusp19 or Ppm1k or Dusp7 or Ppm1m or Ublcp1 or Dusp18 or Ppm1d or Ppp1ca or Ssh3 or Ppm1e or Ctdsp2 or Ppp1r2 or Dusp8 or Dusp28 or Dusp29 or LOC100755361 or Styxl2 or Ppp1cb or Ppp3r1 or Ppp2r2a or Pgam5 | -
NADH:Ferricytochrome-B5 Oxidoreductase | NADH + 2 ferricytochrome b5 => H+ + NAD+ + 2 ferrocytochrome b5 | cytosol | - | LOC100773531 or LOC100752211 or LOC100765093 | -
Steroyl Coenzyme A, Hydrogen-Donor:Oxygen Oxidoreductase Polyunsaturated Fatty Acid Biosynthesis | 2 H+ + o2 + stearoyl-coa (n-c18:0coa) + 2 ferrocytochrome b5 => 2 h2o + octadecenoyl-coa (n-c18:1coa) + 2 ferricytochrome b5 | cytosol | - | LOC100750890 or Scd5 | -
EC:2.3.1.26 | chsterol c + palmitoyl-coa (n-c16:0coa) => CoA + cholesterol-ester-palm | endoplasmic reticulum | - | Soat1 or Soat2 | -
EC:3.1.1.13 | h2o + cholesterol-ester-palm => H+ + chsterol c + hexadecanoate (n-c16:0) | endoplasmic reticulum | - | Lipa or Cel | -
EC:2.3.1.26 | chsterol c + trans-hexadec-2-enoyl-coa => CoA + cholesterol-ester-palmn | endoplasmic reticulum | - | Soat1 or Soat2 | -
EC:3.1.1.13 | h2o + cholesterol-ester-palmn => H+ + chsterol c + hexadecenoate (n-c16:1) | endoplasmic reticulum | - | Lipa or Cel or Soat1 or Soat2 | -
Sterol O-Acyltransferase | chsterol c + stearoyl-coa (n-c18:0coa) => CoA + cholest-5-en-3beta-yl octadecanoate | endoplasmic reticulum | - | Soat1 or Soat2 | -
Sterol Esterase | h2o + cholest-5-en-3beta-yl octadecanoate => H+ + chsterol c + octadecanoate (n-c18:0) | endoplasmic reticulum | - | Lipa or Cel | -
EC:2.3.1.26 | chsterol c + octadecenoyl-coa (n-c18:1coa) => CoA + cholesterol-ester-ol | endoplasmic reticulum | - | Soat1 or Soat2 | -
EC:3.1.1.13 | h2o + cholesterol-ester-ol => H+ + chsterol c + octadecenoate (n-c18:1) | endoplasmic reticulum | - | Soat1 or Soat2 or Lipa or Cel | -
EC:2.3.1.26 | chsterol c + linoleic coenzyme a => CoA + Cholesteryl linoleate | endoplasmic reticulum | - | Soat1 or Soat2 | -
EC:3.1.1.13 | h2o + Cholesteryl linoleate => H+ + chsterol c + Linoleic Acid | endoplasmic reticulum | - | Soat1 or Soat2 or Lipa or Cel | -
EC:2.3.1.26 | chsterol c + gamma-linolenoyl-coa => CoA + cholesterol-ester-ala | endoplasmic reticulum | - | Soat1 or Soat2 | -
EC:3.1.1.13 | h2o + cholesterol-ester-ala => H+ + chsterol c + alpha-linolenic acid, c18:3, n-3 | endoplasmic reticulum | - | Soat1 or Soat2 or Lipa or Cel | -
EC:2.3.1.26 | chsterol c + gamma-linolenoyl-coa => CoA + cholesterol-ester-gla | endoplasmic reticulum | - | Soat1 or Soat2 | -
EC:3.1.1.13 | h2o + cholesterol-ester-gla => H+ + chsterol c + gamma-linolenic acid | endoplasmic reticulum | - | Soat1 or Soat2 or Lipa or Cel | -
EC:2.3.1.26 | chsterol c + c20:4-coa => CoA + cholesteryl arachidonate, cholesterol-ester (20:4, delta 5,8,11,14) | endoplasmic reticulum | - | Soat1 or Soat2 | -
EC:3.1.1.13 | h2o + cholesteryl arachidonate, cholesterol-ester (20:4, delta 5,8,11,14) => H+ + chsterol c + arachidonic acid | endoplasmic reticulum | - | Soat1 or Soat2 or Lipa or Cel | -
EC:2.3.1.26 | chsterol c + 9-octadecenoyl-coa; cis-9-octadecenoyl-coa => CoA + cholesterol-ester-ol | endoplasmic reticulum | - | Soat1 or Soat2 | -
2-Deoxyuridine 5-Diphosphate:Oxidized-Thioredoxin 2-Oxidoreductase | h2o + dadp c10h12n5o9p2 + oxidized thioredoxin => adp c10h12n5o10p2 + reduced thioredoxin | mitochondrion | - | Rrm2b and Rrm1 and Rrm2 | -
NADPH:Oxidized-Thioredoxin Oxidoreductase | NADP+ + reduced thioredoxin => H+ + NADPH + oxidized thioredoxin | mitochondrion | - | Txnrd2 or Txnrd1 | -